Path2Models BMID000000142378: Reactions with no subsystem
Organism: Sulfurospirillum barnesii (strain ATCC 700032 / DSM 10660 / SES-3)
18 reactions and 42 genes.

1. succinate:acceptor oxidoreductase (MNXR56677_i), EC 1.3.99.1
   AH2 + fumarate(2-) ⇌ succinate(2-) + an oxidized electron acceptor  (intracellular)
   Genes: Sulba_0439 or Sulba_0440 or Sulba_0441 or Sulba_0737 or Sulba_0738

2. O3-acetyl-L-serine:thiosulfate 2-amino-2-carboxyethyltransferase (reducing, L-cysteine-forming) (MNXR15807_i), EC 2.5.1.47, 2.5.1.49, 4.2.99.8
   H(+) + thioredoxin + trioxidosulfanidosulfate(1-) + O-acetyl-L-serine zwitterion ⇌ thioredoxin disulfide + acetate + L-cysteine zwitterion + HSO(3)(-)  (intracellular)
   Genes: Sulba_1393 or Sulba_1391 or Sulba_1944 or Sulba_2396

3. citrate oxaloacetate-lyase (forming acetate from the pro-S carboxymethyl group of citrate) (MNXR1171_i), EC 4.1.3.6
   citrate ⇌ acetate + oxaloacetate  (intracellular)
   Genes: Sulba_0616 or Sulba_0617 or Sulba_0618 or Sulba_2470

4. methanol:hydrogen-peroxide oxidoreductase (MNXR4427_i), EC 1.11.1.21, 1.11.1.6, 1.11.1.7
   2 H2O + formaldehyde ⇌ methanol + hydrogen peroxide  (intracellular)
   Genes: Sulba_2521

5. R07462 (MNXR17316_i), EC 2.7.7.73
   C15814 ⇌ C15815  (intracellular)
   Genes: Sulba_1545

6. R07465 (MNXR17319_i)
   2-iminoacetate + C15815 + L-tyrosine zwitterion ⇌ 4-methyl-5-(2-phosphonatooxyethyl)thiazole(2-)  (intracellular)
   Genes: Sulba_1544

7. R07464 (MNXR17318_i)
   4-methyl-5-(2-phosphonatooxyethyl)thiazole(2-) ⇌ C15815 + 1-deoxy-D-xylulose 5-phosphate(2-) + L-tyrosine zwitterion  (intracellular)
   Genes: Sulba_1544 or Sulba_1543

8. Cystathionine L-homocysteine-lyase (deaminating) (MNXR14767_i), EC 4.4.1.8
   H2O + cystathionine ⇌ homocysteine zwitterion + NH4(+) + pyruvate  (intracellular)
   Genes: Sulba_1507

9. 2-Acetolactate pyruvate-lyase (carboxylating) (MNXR56370_i), EC 2.2.1.6
   pyruvate + 2-Hydroxyethyl-ThPP ⇌ H(+) + 2-acetyllactate + Thiamine diphosphate  (intracellular)
   Genes: Sulba_1308 or Sulba_1309

10. citrate hydroxymutase (MNXR30608_i), EC 4.2.1.3
   isocitrate(3-) ⇌ citrate  (intracellular)
   Genes: Sulba_1269

11. 2-Oxoglutarate dehydrogenase complex (MNXR595_i), EC 1.2.1.52, 1.2.4.2, 1.8.1.4, 2.3.1.61
   CoA + 2-oxoglutarate + NAD(+) ⇌ NADH(2-) + CO(2) + succinyl-CoA(5-)  (intracellular)
   Genes: Sulba_1168 or Sulba_1169 or Sulba_1170 or Sulba_1171

12. 2-oxoglutarate:[dihydrolipoyllysine-residue succinyltransferase]-lipoyllysine 2-oxidoreductase (decarboxylating, acceptor-succinylating) (MNXR48458_i), EC 1.2.4.2
   2 H(+) + 2-oxoglutarate + Enzyme N6-(lipoyl)lysine ⇌ CO(2) + [Dihydrolipoyllysine-residue succinyltransferase] S-succinyldihydrolipoyllysine  (intracellular)
   Genes: Sulba_1168 or Sulba_1169 or Sulba_1170 or Sulba_1171

13. R09094 (MNXR55423_i)
   H(+) + formate ⇌ CO(2) + H2  (intracellular)
   Genes: Sulba_0053 or Sulba_0859 or Sulba_0860 or Sulba_0861 or Sulba_0862 or Sulba_2201 or Sulba_2202 or Sulba_2203 or Sulba_2215 or Sulba_2217

14. RXN-13158.c (MNXR5662_i), EC 1.1.1.85
   NAD(+) + (2R,3S)-3-isopropylmalate(2-) ⇌ NADH(2-) + CO(2) + 4-methyl-2-oxopentanoate  (intracellular)
   Genes: Sulba_1563

15. 3-isopropylmalate dehydratase (MNXR6217_i), EC 4.2.1.33
   (2S)-2-isopropylmalate(2-) ⇌ (2R,3S)-3-isopropylmalate(2-)  (intracellular)
   Genes: Sulba_2524 or Sulba_1564

16. BIOMASS_REACTION
   glycine + L-tyrosine zwitterion + L-aspartate(1-) + L-lysinium(1+) + L-threonine zwitterion + L-isoleucine zwitterion + L-leucine zwitterion + L-valine zwitterion + L-argininium(1+) + L-asparagine zwitterion + glutamate(1-) + L-glutamine zwitterion + L-proline + L-histidine zwitterion + L-alanine zwitterion + L-serine + L-cysteine zwitterion + L-methionine zwitterion + L-phenylalanine + L-tryptophan zwitterion + AMP + GMP(3-) + CMP + UMP(2-) + dAMP + dGMP(2-) + dCMP(2-) + dTMP + glycogen + ATP → ADP + phosphate + biomass  (biomass)

17. biotin-carboxyl-carrier-protein:carbon-dioxide ligase (ADP-forming) (MNXR48675_i), EC 6.3.4.14
   ATP + bicarbonate + Holo-[carboxylase] ⇌ Carboxybiotin-carboxyl-carrier protein + ADP + phosphate  (intracellular)
   Genes: Sulba_2433 or Sulba_0588 or Sulba_1928 or Sulba_2434

18. Acetyl-CoA:carbon-dioxide ligase (ADP-forming) (MNXR48676_i), EC 6.4.1.2
   acetyl-CoA(4-) + Carboxybiotin-carboxyl-carrier protein ⇌ malonyl-CoA(5-) + Holo-[carboxylase]  (intracellular)
   Genes: Sulba_0588 or Sulba_1928 or Sulba_2433 or Sulba_2434